One subsystem of 1407462.3 (emmamglass/PATHGENN), a genome-scale metabolic model of Helicobacter pylori BM012A: 4 reactions and 4 genes.
The model file names no subsystems; reactions are grouped by the subsystem or pathway that their identifiers have in BiGG, VMH, KEGG or MetaCyc, so a group may be only a fragment of its pathway.
Gene identifiers with a prefix, such as exm:U719_10860, appear to be sequence matches in KEGG and can belong to other species.

reaction | equation | compartment | EC | gene rule | PMID
10-Formyltetrahydrofolate:L-methionyl-tRNA N-formyltransferase | L-Methionyl-tRNA + 10-Formyltetrahydrofolate <=> N-Formylmethionyl-tRNA + H+ + Tetrahydrofolate | cytosol | 2.1.2.9 | exm:U719_10860 or heb:U063_1457 | -
5-Formyltetrahydrofolate Cyclo-Ligase | 5-Formyltetrahydrofolate + ATP => 5-10-Methenyltetrahydrofolate + ADP + Phosphate | cytosol | 6.3.3.2 | heb:U063_1066 | -
Methenyltetrahydrofolate Cyclohydrolase | H+ + 10-Formyltetrahydrofolate <=> H2O + 5-10-Methenyltetrahydrofolate | cytosol | 3.5.4.9 | heb:U063_0882 | -
Methylenetetrahydrofolate Dehydrogenase (Nadp+) | NADPH + 5-10-Methenyltetrahydrofolate <=> NADP + 5-10-Methylenetetrahydrofolate | cytosol | 1.5.1.5 | heb:U063_0882 | -

Genes: exm:U719_10860, heb:U063_1457, heb:U063_1066, heb:U063_0882

Subsystem: One carbon pool by folate